Pathway: Biosynthesis of nucleotide sugars - Dietzia sp. JS16-p6b
KEGG pathway diz01250
Organism: Dietzia sp. JS16-p6b (Prokaryotes > Bacteria > Actinomycetota > Dietzia)
Projected from a reference pathway through KEGG orthologs, so not all of it need apply to this organism.
Class: Pathway map

UDP-MurNAc biosynthesis, Fru-6P => UDP-MurNAc (module M00995, complete in this genome):
1. D-Fructose 6-phosphate => D-Glucosamine 6-phosphate. L-Glutamine + D-Fructose 6-phosphate <=> L-Glutamate + D-Glucosamine 6-phosphate (R00768, EC 2.6.1.16). Catalysed by glutamine---fructose-6-phosphate transaminase (isomerizing): glmS (CT688_04085).
2. D-Glucosamine 6-phosphate => alpha-D-Glucosamine 1-phosphate. alpha-D-Glucosamine 1-phosphate <=> D-Glucosamine 6-phosphate (R02060, EC 5.4.2.10). Catalysed by phosphoglucosamine mutase: CT688_04075.
3. alpha-D-Glucosamine 1-phosphate => N-Acetyl-alpha-D-glucosamine 1-phosphate. Acetyl-CoA + alpha-D-Glucosamine 1-phosphate <=> CoA + N-Acetyl-alpha-D-glucosamine 1-phosphate (R05332, EC 2.3.1.157). Catalysed by bifunctional UDP-N-acetylglucosamine pyrophosphorylase / glucosamine-1-phosphate N-acetyltransferase: glmU (CT688_11070).
4. N-Acetyl-alpha-D-glucosamine 1-phosphate => UDP-N-acetyl-alpha-D-glucosamine. UTP + N-Acetyl-alpha-D-glucosamine 1-phosphate <=> Diphosphate + UDP-N-acetyl-alpha-D-glucosamine (R00416, EC 2.7.7.23). Catalysed by bifunctional UDP-N-acetylglucosamine pyrophosphorylase / glucosamine-1-phosphate N-acetyltransferase: glmU.
5. UDP-N-acetyl-alpha-D-glucosamine => UDP-N-acetyl-3-(1-carboxyvinyl)-D-glucosamine. Phosphoenolpyruvate + UDP-N-acetyl-alpha-D-glucosamine <=> UDP-N-acetyl-3-(1-carboxyvinyl)-D-glucosamine + Orthophosphate (R00660, EC 2.5.1.7). Catalysed by UDP-N-acetylglucosamine 1-carboxyvinyltransferase: murA (CT688_03810).
6. UDP-N-acetyl-3-(1-carboxyvinyl)-D-glucosamine => UDP-N-acetylmuramate. UDP-N-acetylmuramate + NAD+ <=> UDP-N-acetyl-3-(1-carboxyvinyl)-D-glucosamine + NADH + H+ (R03191, EC 1.3.1.98). Catalysed by UDP-N-acetylmuramate dehydrogenase: CT688_13795. Alternatively: UDP-N-acetylmuramate + NADP+ <=> UDP-N-acetyl-3-(1-carboxyvinyl)-D-glucosamine + NADPH + H+ (R03192, EC 1.3.1.98). Catalysed by UDP-N-acetylmuramate dehydrogenase: CT688_13795.

dTDP-L-Rha biosynthesis, Glc-1P => dTDP-L-Rha (module M00793, complete in this genome):
1. D-Glucose 1-phosphate => dTDP-glucose. dTTP + D-Glucose 1-phosphate <=> Diphosphate + dTDP-glucose (R02328, EC 2.7.7.24). Catalysed by glucose-1-phosphate thymidylyltransferase: rfbA (CT688_12525).
2. dTDP-glucose => dTDP-4-oxo-6-deoxy-D-glucose. dTDP-glucose <=> dTDP-4-oxo-6-deoxy-D-glucose + H2O (R06513, EC 4.2.1.46). Catalysed by dTDP-glucose 4,6-dehydratase: rfbB (CT688_12530).
3. dTDP-4-oxo-6-deoxy-D-glucose <=> dTDP-4-dehydro-beta-L-rhamnose (R06514, EC 5.1.3.13). Catalysed by dTDP-4-dehydrorhamnose 3,5-epimerase: rfbC (CT688_12495).
4. dTDP-4-dehydro-beta-L-rhamnose => dTDP-L-rhamnose. dTDP-L-rhamnose + NADP+ <=> dTDP-4-dehydro-beta-L-rhamnose + NADPH + H+ (R02777, EC 1.1.1.133). Catalysed by dTDP-4-dehydrorhamnose reductase: rfbD (CT688_12520).

UDP-L-FucNAc biosynthesis, UDP-GlcNAc => UDP-L-FucNAc (module M00923, complete in this genome):
1. UDP-N-acetyl-alpha-D-glucosamine => UDP-2-acetamido-2,6-dideoxy-beta-L-arabino-hexos-4-ulose. UDP-N-acetyl-alpha-D-glucosamine <=> UDP-2-acetamido-2,6-dideoxy-beta-L-arabino-hexos-4-ulose + H2O (R09697, EC 4.2.1.115). Catalysed by UDP-N-acetylglucosamine 4,6-dehydratase: CT688_13270.
2. UDP-2-acetamido-2,6-dideoxy-beta-L-arabino-hexos-4-ulose <=> UDP-2-acetamido-2,6-dideoxy-beta-L-lyxo-4-hexulose (R12553, EC 1.1.1.367). Catalysed by UDP-2-acetamido-2,6-beta-L-arabino-hexul-4-ose reductase: CT688_13275.
3. UDP-2-acetamido-2,6-dideoxy-beta-L-lyxo-4-hexulose => UDP-2-acetamido-2,6-dideoxy-beta-L-talose. UDP-2-acetamido-2,6-dideoxy-beta-L-lyxo-4-hexulose + NADPH + H+ <=> UDP-2-acetamido-2,6-dideoxy-beta-L-talose + NADP+ (R12552, EC 1.1.1.367). Catalysed by UDP-2-acetamido-2,6-beta-L-arabino-hexul-4-ose reductase: CT688_13275.
4. UDP-2-acetamido-2,6-dideoxy-beta-L-talose <=> UDP-N-acetyl-beta-L-fucosamine (R10676, EC 5.1.3.28). Catalysed by UDP-N-acetyl-L-fucosamine synthase: CT688_13280.

GDP-Man biosynthesis, Fru-6P => GDP-Man (module M01000, complete in this genome):
1. D-Fructose 6-phosphate <=> D-Mannose 6-phosphate. D-Mannose 6-phosphate <=> D-Fructose 6-phosphate (R00772, EC 5.3.1.8). Catalysed by mannose-6-phosphate isomerase: manA (CT688_04570).
2. D-Mannose 6-phosphate <=> D-Mannose 1-phosphate (R01818, EC 5.4.2.8). Catalysed by phosphomannomutase: CT688_04425, CT688_04560.
3. D-Mannose 1-phosphate => GDP-mannose. GTP + D-Mannose 1-phosphate <=> Diphosphate + GDP-mannose (R00885, EC 2.7.7.13). Catalysed by mannose-1-phosphate guanylyltransferase: CT688_04530.

UDP-Galf biosynthesis, UDP-Glc => UDP-Galf (module M01004, complete in this genome):
1. UDP-glucose <=> UDP-alpha-D-galactose (R00291, EC 5.1.3.2). Catalysed by UDP-glucose 4-epimerase: CT688_04235, galE (CT688_07540), CT688_13650.
2. UDP-alpha-D-galactose <=> UDP-alpha-D-galactofuranose (R00505, EC 5.4.99.9). Catalysed by UDP-galactopyranose mutase: glf (CT688_01410).

UDP-Glc biosynthesis, Glc => UDP-Glc (module M00549, partly present):
1. alpha-D-Glucose => alpha-D-Glucose 6-phosphate. Polyphosphate + alpha-D-Glucose <=> Polyphosphate + alpha-D-Glucose 6-phosphate (R02189, EC 2.7.1.63). Catalysed by polyphosphate glucokinase: CT688_07595.
2. alpha-D-Glucose 6-phosphate => D-Glucose 1-phosphate. Reaction R00959. No gene is listed for this step.
3. D-Glucose 1-phosphate => UDP-glucose. UTP + D-Glucose 1-phosphate <=> Diphosphate + UDP-glucose (R00289, EC 2.7.7.9). Catalysed by UTP--glucose-1-phosphate uridylyltransferase: CT688_11280.

Further reactions:
  UDP-glucose => UDP-glucuronate. UDP-glucose + H2O + 2 NAD+ <=> UDP-glucuronate + 2 NADH + 2 H+ (R00286, EC 1.1.1.22). Catalysed by UDPglucose 6-dehydrogenase: CT688_14520.
  D-Glucose 1-phosphate => ADP-glucose. ATP + D-Glucose 1-phosphate <=> Diphosphate + ADP-glucose (R00948, EC 2.7.7.27). Catalysed by glucose-1-phosphate adenylyltransferase: glgC (CT688_09850).
  alpha-D-Glucose 6-phosphate <=> D-Fructose 6-phosphate (R13199, EC 5.3.1.9). Catalysed by glucose-6-phosphate isomerase: CT688_11490.
  UDP-L-arabinose <=> UDP-L-arabinofuranose (R09009, EC 5.4.99.9). Catalysed by UDP-galactopyranose mutase: glf.

Modules complete in this genome:
  dTDP-L-Rha biosynthesis, Glc-1P => dTDP-L-Rha (M00793)
  UDP-L-FucNAc biosynthesis, UDP-GlcNAc => UDP-L-FucNAc (M00923)
  UDP-GlcNAc biosynthesis, prokaryotes, Fru-6P => UDP-GlcNAc (M00909)
  UDP-MurNAc biosynthesis, Fru-6P => UDP-MurNAc (M00995)
  UDP-Galf biosynthesis, UDP-Glc => UDP-Galf (M01004)
  GDP-Man biosynthesis, Fru-6P => GDP-Man (M01000)
